One subsystem of Lactobacillus paracasei subsp. paracasei Lpp49 (Tjmoutinho/Lactobacillus), a genome-scale metabolic model of Lacticaseibacillus paracasei subsp. paracasei Lpp49: 13 reactions and 5 genes.
The model file names no subsystems; reactions are grouped by the subsystem or pathway that their identifiers have in BiGG, VMH, KEGG or MetaCyc, so a group may be only a fragment of its pathway.

1. 2-methylpropanoyl-CoA:enzyme N6-(dihydrolipoyl)lysine S-(2-methylpropanoyl)transferase, EC 2.3.1.168
   Dihydrolipoamide + Isobutyryl-CoA ⇌ CoA + S-(2-Methylpropionyl)-dihydrolipoamide  (cytosol)
   Genes: 1256213_._3_._peg_._2254

2. rxn07431, EC 1.2.4.4
   Lipoamide + 2-Methyl-1-hydroxypropyl-TPP ⇌ TPP + S-(2-Methylpropionyl)-dihydrolipoamide  (cytosol)
   Genes: 1256213_._3_._peg_._2255 and 1256213_._3_._peg_._2256

3. rxn07434, EC 1.2.4.4
   TPP + H+ + 3MOP → CO2 + 2-Methyl-1-hydroxybutyl-TPP  (cytosol)
   Genes: 1256213_._3_._peg_._2255 and 1256213_._3_._peg_._2256

4. rxn07435, EC 1.2.4.4
   Lipoamide + 2-Methyl-1-hydroxybutyl-TPP ⇌ TPP + S-(2-Methylbutanoyl)-dihydrolipoamide-E  (cytosol)
   Genes: 1256213_._3_._peg_._2255 and 1256213_._3_._peg_._2256

5. rxn07433, EC 1.2.4.4
   Lipoamide + 3-Methyl-1-hydroxybutyl-TPP ⇌ TPP + S-(3-Methylbutanoyl)-dihydrolipoamide-E  (cytosol)
   Genes: 1256213_._3_._peg_._2255 and 1256213_._3_._peg_._2256

6. rxn07430, EC 1.2.4.4
   TPP + H+ + 3-Methyl-2-oxobutanoate → CO2 + 2-Methyl-1-hydroxypropyl-TPP  (cytosol)
   Genes: 1256213_._3_._peg_._2255 and 1256213_._3_._peg_._2256

7. rxn07432, EC 1.2.4.4
   TPP + H+ + 4MOP → CO2 + 3-Methyl-1-hydroxybutyl-TPP  (cytosol)
   Genes: 1256213_._3_._peg_._2255 and 1256213_._3_._peg_._2256

8. 3-methylbutanoyl-CoA:enzyme N6-(dihydrolipoyl)lysine S-(3-methylbutanoyl)transferase, EC 2.3.1.168
   Dihydrolipoamide + Isovaleryl-CoA ⇌ CoA + S-(3-Methylbutanoyl)-dihydrolipoamide-E  (cytosol)
   Genes: 1256213_._3_._peg_._2254

9. (S)-2-methylbutanoyl-CoA:enzyme N6-(dihydrolipoyl)lysine S-(2-methylbutanoyl)transferase, EC 2.3.1.168
   Dihydrolipoamide + 2-Methylbutyryl-CoA ⇌ CoA + S-(2-Methylbutanoyl)-dihydrolipoamide-E  (cytosol)
   Genes: 1256213_._3_._peg_._2254

10. L-Isoleucine:2-oxoglutarate aminotransferase, EC 2.6.1.42
   2-Oxoglutarate + L-Isoleucine ⇌ L-Glutamate + 3MOP  (cytosol)
   Genes: 1256213_._3_._peg_._1962

11. L-Valine:2-oxoglutarate aminotransferase, EC 2.6.1.42, 2.6.1.6
   2-Oxoglutarate + L-Valine ⇌ L-Glutamate + 3-Methyl-2-oxobutanoate  (cytosol)
   Genes: 1256213_._3_._peg_._1962

12. L-Leucine:2-oxoglutarate aminotransferase, EC 2.6.1.42, 2.6.1.6, 2.6.1.67
   2-Oxoglutarate + L-Leucine ⇌ L-Glutamate + 4MOP  (cytosol)
   Genes: 1256213_._3_._peg_._1962

13. acetyl-CoA:propanoyl-CoA 2-C-acetyltransferase, EC 2.3.1.16, 2.3.1.9
   Acetyl-CoA + Propionyl-CoA ⇌ CoA + 2-Methylacetoacetyl-CoA  (cytosol)
   Genes: 1256213_._3_._peg_._599

Subsystem: Valine, leucine and isoleucine degradation